One subsystem of SRR9275458.asm1 (Gibbons-Lab/2021_microbiome_course_data), a genome-scale metabolic model of an organism or community that the file does not name: 6 reactions and 5 genes.
The model file names no subsystems; reactions are grouped by the subsystem or pathway that their identifiers have in BiGG, VMH, KEGG or MetaCyc, so a group may be only a fragment of its pathway.

1. Allantoinase, EC 3.5.2.5
   Allantoin + H2O → Allantoate + H+  (cytosol)
   Genes: k141_26_52 or k141_8_18
   Rhea 30819, 30820; MetaNetX MNXR95769

2. Carboxylic acid dissociation
   CO2 + H2O ⇌ Carbonic acid  (cytosol)
   Genes: k141_23_32
   MetaNetX MNXR138493

3. Nitrite Reductase (Ubiquinole-8, periplasm)
   2 H+ [periplasm] + Nitrite [periplasm] + 3 Ubiquinol-8 [cytosol] → 2 H2O [periplasm] + Ammonium [periplasm] + 3 Ubiquinone-8 [cytosol]
   Rhea 29155, 29156; MetaNetX MNXR102064

4. Ureidoglycolate hydrolase, EC 3.5.1.116, 3.5.3.19
   H2O + 2 H+ + (-)-Ureidoglycolate → CO2 + Glyoxylate + 2 Ammonium  (cytosol)
   Rhea 19809, 19810; KEGG R00469; MetaNetX MNXR105091

5. Glutamate dehydrogenase (NAD), EC 1.4.1.2, 1.4.1.3, 1.4.1.4
   L-Glutamate + H2O + NAD+ ⇌ 2-Oxoglutarate + 2 H+ + NADH + Ammonia  (cytosol)
   Genes: k141_23_28
   Rhea 15133, 15134; KEGG R00243; MetaNetX MNXR100085

6. L-glutamate ferredoxin oxidoreductase, EC 1.4.7.1
   2-Oxoglutarate + 2 Reduced ferredoxin + L-Glutamine + 2 H+ → 2 Oxidized ferredoxin + 2 L-Glutamate  (cytosol)
   Genes: k141_26_65
   KEGG R00021; MetaNetX MNXR100245

Genes: k141_26_52, k141_8_18, k141_23_28, k141_26_65, k141_23_32

Subsystem: Nitrogen metabolism